Metabolic pathways - Nitratiruptor sp. YY08-10
KEGG pathway nih01100
Organism: Nitratiruptor sp. YY08-10 (Prokaryotes > Bacteria > Campylobacterota > Nitratiruptor)
Projected from a reference pathway through KEGG orthologs, so not all of it need apply to this organism.
Only part of this genome's gene assignments is listed here.
Class: Pathway map

[Pentose phosphate pathway, non-oxidative phase, fructose-6P => ribose-5P (module M00007, complete in this genome)]
1. D-Fructose 6-phosphate + D-Glyceraldehyde 3-phosphate <=> D-Erythrose 4-phosphate + D-Xylulose 5-phosphate (R01067, EC 2.2.1.1). Catalysed by transketolase: NitYY0810_C0271.
2. D-Erythrose 4-phosphate + D-Fructose 6-phosphate <=> Sedoheptulose 7-phosphate + D-Glyceraldehyde 3-phosphate. Sedoheptulose 7-phosphate + D-Glyceraldehyde 3-phosphate <=> D-Erythrose 4-phosphate + D-Fructose 6-phosphate (R08575, EC 2.2.1.2). Catalysed by transaldolase: NitYY0810_C0471.
3. Sedoheptulose 7-phosphate + D-Glyceraldehyde 3-phosphate <=> D-Ribose 5-phosphate + D-Xylulose 5-phosphate (R01641, EC 2.2.1.1). Catalysed by transketolase: NitYY0810_C0271.
4. D-Xylulose 5-phosphate <=> D-Ribulose 5-phosphate. Reaction R01529.
5. D-Ribulose 5-phosphate <=> D-Ribose 5-phosphate. D-Ribose 5-phosphate <=> D-Ribulose 5-phosphate (R01056, EC 5.3.1.6). Catalysed by ribose 5-phosphate isomerase B: NitYY0810_C0774.

[PreQ1 biosynthesis, GTP => 7-Aminomethyl-7-deazaguanine (module M00988, complete in this genome)]
1. GTP <=> Formamidopyrimidine nucleoside triphosphate. GTP + H2O <=> Formamidopyrimidine nucleoside triphosphate (R00428, EC 3.5.4.16). Catalysed by GTP cyclohydrolase IA: NitYY0810_C0166.
2. Formamidopyrimidine nucleoside triphosphate <=> 2,5-Diaminopyrimidine nucleoside triphosphate. Formamidopyrimidine nucleoside triphosphate + H2O <=> 2,5-Diaminopyrimidine nucleoside triphosphate + Formate (R05046, EC 3.5.4.16). Catalysed by GTP cyclohydrolase IA: NitYY0810_C0166.
3. 2,5-Diaminopyrimidine nucleoside triphosphate <=> 2,5-Diamino-6-(5'-triphosphoryl-3',4'-trihydroxy-2'-oxopentyl)-amino-4-oxopyrimidine (R05048, EC 3.5.4.16). Catalysed by GTP cyclohydrolase IA: NitYY0810_C0166.
4. 2,5-Diamino-6-(5'-triphosphoryl-3',4'-trihydroxy-2'-oxopentyl)-amino-4-oxopyrimidine <=> 7,8-Dihydroneopterin 3'-triphosphate. 7,8-Dihydroneopterin 3'-triphosphate + H2O <=> 2,5-Diamino-6-(5'-triphosphoryl-3',4'-trihydroxy-2'-oxopentyl)-amino-4-oxopyrimidine (R04639, EC 3.5.4.16). Catalysed by GTP cyclohydrolase IA: NitYY0810_C0166.
5. 7,8-Dihydroneopterin 3'-triphosphate <=> 6-Carboxy-5,6,7,8-tetrahydropterin. Reaction R09959.
6. 6-Carboxy-5,6,7,8-tetrahydropterin <=> 7-Carboxy-7-carbaguanine. Reaction R10002.
7. 7-Carboxy-7-carbaguanine <=> 7-Cyano-7-carbaguanine. Reaction R09978.
8. 7-Cyano-7-carbaguanine <=> 7-Aminomethyl-7-carbaguanine. Reaction R07605.

[Tryptophan biosynthesis, chorismate => tryptophan (module M00023, complete in this genome)]
1. Chorismate <=> Anthranilate. Chorismate + Ammonia <=> Anthranilate + Pyruvate + H2O (R00985, EC 4.1.3.27). Catalysed by anthranilate synthase component I: NitYY0810_C0863; anthranilate synthase component II: NitYY0810_C0709. Alternatively: Chorismate + L-Glutamine <=> Anthranilate + Pyruvate + L-Glutamate (R00986, EC 4.1.3.27). Catalysed by anthranilate synthase component I: NitYY0810_C0863; anthranilate synthase component II: NitYY0810_C0709.
2. Anthranilate <=> N-(5-Phospho-D-ribosyl)anthranilate. Reaction R01073.
3. N-(5-Phospho-D-ribosyl)anthranilate <=> 1-(2-Carboxyphenylamino)-1-deoxy-D-ribulose 5-phosphate. Reaction R03509.
4. 1-(2-Carboxyphenylamino)-1-deoxy-D-ribulose 5-phosphate <=> Indoleglycerol phosphate. 1-(2-Carboxyphenylamino)-1-deoxy-D-ribulose 5-phosphate <=> Indoleglycerol phosphate + CO2 + H2O (R03508, EC 4.1.1.48). Catalysed by indole-3-glycerol phosphate synthase: NitYY0810_C1061.
5. Indoleglycerol phosphate <=> L-Tryptophan. Reaction R02722.

[Phosphatidylethanolamine (PE) biosynthesis, PA => PS => PE (module M00093, complete in this genome)]
1. Phosphatidate <=> CDP-diacylglycerol. CTP + Phosphatidate <=> Diphosphate + CDP-diacylglycerol (R01799, EC 2.7.7.41). Catalysed by phosphatidate cytidylyltransferase: NitYY0810_C1746.
2. CDP-diacylglycerol <=> Phosphatidylserine. CDP-diacylglycerol + L-Serine <=> CMP + Phosphatidylserine (R01800, EC 2.7.8.8). Catalysed by CDP-diacylglycerol---serine O-phosphatidyltransferase: NitYY0810_C1493.
3. Phosphatidylserine <=> Phosphatidylethanolamine. Reaction R02055.

[Further reactions]
(3R)-3-Hydroxybutanoyl-[acyl-carrier protein] <=> But-2-enoyl-[acyl-carrier protein]. (3R)-3-Hydroxybutanoyl-[acyl-carrier protein] <=> But-2-enoyl-[acyl-carrier protein] + H2O (R04428, EC 4.2.1.59). Catalysed by 3-hydroxyacyl-[acyl-carrier-protein] dehydratase: NitYY0810_C0598.
(3R)-3-Hydroxyhexanoyl-[acyl-carrier protein] <=> trans-Hex-2-enoyl-[acp]. (3R)-3-Hydroxyhexanoyl-[acyl-carrier protein] <=> trans-Hex-2-enoyl-[acp] + H2O (R04954, EC 4.2.1.59). Catalysed by 3-hydroxyacyl-[acyl-carrier-protein] dehydratase: NitYY0810_C0598.
(3R)-3-Hydroxyoctanoyl-[acyl-carrier protein] <=> trans-Oct-2-enoyl-[acp]. (3R)-3-Hydroxyoctanoyl-[acyl-carrier protein] <=> trans-Oct-2-enoyl-[acp] + H2O (R04537, EC 4.2.1.59). Catalysed by 3-hydroxyacyl-[acyl-carrier-protein] dehydratase: NitYY0810_C0598.
(3R)-3-Hydroxydecanoyl-[acyl-carrier protein] <=> trans-Dec-2-enoyl-[acp]. (3R)-3-Hydroxydecanoyl-[acyl-carrier protein] <=> trans-Dec-2-enoyl-[acp] + H2O (R04535, EC 4.2.1.59). Catalysed by 3-hydroxyacyl-[acyl-carrier-protein] dehydratase: NitYY0810_C0598.
(3R)-3-Hydroxydodecanoyl-[acyl-carrier protein] <=> trans-Dodec-2-enoyl-[acp]. (3R)-3-Hydroxydodecanoyl-[acyl-carrier protein] <=> trans-Dodec-2-enoyl-[acp] + H2O (R04965, EC 4.2.1.59). Catalysed by 3-hydroxyacyl-[acyl-carrier-protein] dehydratase: NitYY0810_C0598.
(3R)-3-Hydroxytetradecanoyl-[acyl-carrier protein] <=> trans-Tetradec-2-enoyl-[acp]. (3R)-3-Hydroxytetradecanoyl-[acyl-carrier protein] <=> trans-Tetradec-2-enoyl-[acp] + H2O (R04568, EC 4.2.1.59). Catalysed by 3-hydroxyacyl-[acyl-carrier-protein] dehydratase: NitYY0810_C0598.
(3R)-3-Hydroxypalmitoyl-[acyl-carrier protein] <=> trans-Hexadec-2-enoyl-[acp]. (3R)-3-Hydroxypalmitoyl-[acyl-carrier protein] <=> trans-Hexadec-2-enoyl-[acp] + H2O (R04544, EC 4.2.1.59). Catalysed by 3-hydroxyacyl-[acyl-carrier-protein] dehydratase: NitYY0810_C0598.
Acetyl-CoA <=> Malonyl-CoA. ATP + Acetyl-CoA + HCO3- <=> ADP + Orthophosphate + Malonyl-CoA (R00742, EC 6.4.1.2). Catalysed by acetyl-CoA carboxylase biotin carboxyl carrier protein: NitYY0810_C1723.
Acetyl-CoA <=> Pyruvate. 2 Reduced ferredoxin + Acetyl-CoA + CO2 + 2 H+ <=> 2 Oxidized ferredoxin + Pyruvate + CoA (R01196, EC 1.2.7.1). Catalysed by pyruvate ferredoxin oxidoreductase delta subunit: NitYY0810_C1681.
Isocitrate <=> cis-Aconitate. Isocitrate <=> cis-Aconitate + H2O (R01900, EC 4.2.1.3). Catalysed by aconitate hydratase 2 / 2-methylisocitrate dehydratase: NitYY0810_C1217.
cis-Aconitate <=> Citrate. Citrate <=> cis-Aconitate + H2O (R01325, EC 4.2.1.3). Catalysed by aconitate hydratase 2 / 2-methylisocitrate dehydratase: NitYY0810_C1217.
Dihydropteroate <=> Dihydrofolate. ATP + Dihydropteroate + L-Glutamate <=> ADP + Orthophosphate + Dihydrofolate (R02237, EC 6.3.2.12, 6.3.2.17). Catalysed by dihydrofolate synthase / folylpolyglutamate synthase: NitYY0810_C1542.
5'-Phosphoribosylglycinamide <=> 5'-Phosphoribosyl-N-formylglycinamide. 10-Formyltetrahydrofolate + 5'-Phosphoribosylglycinamide <=> Tetrahydrofolate + 5'-Phosphoribosyl-N-formylglycinamide (R04325, EC 2.1.2.2). Catalysed by phosphoribosylglycinamide formyltransferase 1: NitYY0810_C0186.
5'-Phosphoribosyl-N-formylglycinamide <=> 2-(Formamido)-N1-(5'-phosphoribosyl)acetamidine. ATP + 5'-Phosphoribosyl-N-formylglycinamide + L-Glutamine + H2O <=> ADP + Orthophosphate + 2-(Formamido)-N1-(5'-phosphoribosyl)acetamidine + L-Glutamate (R04463, EC 6.3.5.3). Catalysed by phosphoribosylformylglycinamidine synthase subunit PurS: NitYY0810_C1176.
(R)-2,3-Dihydroxy-3-methylbutanoate <=> 3-Methyl-2-oxobutanoic acid. (R)-2,3-Dihydroxy-3-methylbutanoate <=> 3-Methyl-2-oxobutanoic acid + H2O (R04441, EC 4.2.1.9). Catalysed by dihydroxy-acid dehydratase: NitYY0810_C0124.
(R)-2,3-Dihydroxy-3-methylpentanoate <=> (S)-3-Methyl-2-oxopentanoic acid. (R)-2,3-Dihydroxy-3-methylpentanoate <=> (S)-3-Methyl-2-oxopentanoic acid + H2O (R05070, EC 4.2.1.9). Catalysed by dihydroxy-acid dehydratase: NitYY0810_C0124.
3-Phospho-D-glycerate <=> 2-Phospho-D-glycerate. 2-Phospho-D-glycerate <=> 3-Phospho-D-glycerate (R01518, EC 5.4.2.11). Catalysed by 2,3-bisphosphoglycerate-dependent phosphoglycerate mutase: NitYY0810_C1128.
5-Phospho-alpha-D-ribose 1-diphosphate <=> 1-(5-Phospho-D-ribosyl)-ATP. 1-(5-Phospho-D-ribosyl)-ATP + Diphosphate <=> ATP + 5-Phospho-alpha-D-ribose 1-diphosphate (R01071, EC 2.4.2.17). Catalysed by ATP phosphoribosyltransferase: NitYY0810_C0874.
L-Histidinol phosphate <=> L-Histidinol. L-Histidinol phosphate + H2O <=> L-Histidinol + Orthophosphate (R03013, EC 3.1.3.15). Catalysed by histidinol-phosphatase (PHP family): NitYY0810_C1599.
Glycine <=> L-Serine. 5,10-Methylenetetrahydrofolate + Glycine + H2O <=> Tetrahydrofolate + L-Serine (R00945, EC 2.1.2.1). Catalysed by glycine hydroxymethyltransferase: NitYY0810_C0865.
UDP-3-O-(3-hydroxytetradecanoyl)-D-glucosamine <=> UDP-2,3-bis(3-hydroxytetradecanoyl)glucosamine. UDP-3-O-(3-hydroxytetradecanoyl)-D-glucosamine + (3R)-3-Hydroxytetradecanoyl-[acyl-carrier protein] <=> UDP-2,3-bis(3-hydroxytetradecanoyl)glucosamine + Acyl-carrier protein (R04550, EC 2.3.1.191). Catalysed by UDP-3-O-[3-hydroxymyristoyl] glucosamine N-acyltransferase: NitYY0810_C1235.
2,3,2'3'-Tetrakis(3-hydroxytetradecanoyl)-D-glucosaminyl-1,6-beta-D-glucosamine 1,4'-bisphosphate <=> 3-Deoxy-D-manno-octulosonyl-lipid IV(A). 2,3,2'3'-Tetrakis(3-hydroxytetradecanoyl)-D-glucosaminyl-1,6-beta-D-glucosamine 1,4'-bisphosphate + CMP-3-deoxy-D-manno-octulosonate <=> 3-Deoxy-D-manno-octulosonyl-lipid IV(A) + CMP (R04658, EC 2.4.99.12). Catalysed by 3-deoxy-D-manno-octulosonic-acid transferase: NitYY0810_C1589.
3-Deoxy-D-manno-octulosonyl-lipid IV(A) <=> KDO2-lipid IVA. 3-Deoxy-D-manno-octulosonyl-lipid IV(A) + CMP-3-deoxy-D-manno-octulosonate <=> KDO2-lipid IVA + CMP (R05074, EC 2.4.99.13). Catalysed by 3-deoxy-D-manno-octulosonic-acid transferase: NitYY0810_C1589.
Glycolate + Oxygen <=> Glyoxylate + Hydrogen peroxide (R00475, EC 1.1.3.15). Catalysed by glycolate dehydrogenase iron-sulfur subunit: NitYY0810_C0450.
Glycine <=> Ammonia. Glycine + Tetrahydrofolate + NAD+ <=> 5,10-Methylenetetrahydrofolate + Ammonia + CO2 + NADH + H+ (R01221, EC 1.4.1.27). Catalysed by dihydrolipoyl dehydrogenase: NitYY0810_C1117.
3-Hydroxyglutaryl-[acp] methyl ester <=> Enoylglutaryl-[acp] methyl ester. 3-Hydroxyglutaryl-[acp] methyl ester <=> Enoylglutaryl-[acp] methyl ester + H2O (R10117, EC 4.2.1.59). Catalysed by 3-hydroxyacyl-[acyl-carrier-protein] dehydratase: NitYY0810_C0598.
3-Hydroxypimeloyl-[acp] methyl ester <=> Enoylpimeloyl-[acp] methyl ester. 3-Hydroxypimeloyl-[acp] methyl ester <=> Enoylpimeloyl-[acp] methyl ester + H2O (R10121, EC 4.2.1.59). Catalysed by 3-hydroxyacyl-[acyl-carrier-protein] dehydratase: NitYY0810_C0598.
1-Deoxy-D-xylulose 5-phosphate + Iminoglycine + Thiocarboxy-[sulfur-carrier protein] <=> 2-[(2R,5Z)-2-Carboxy-4-methylthiazol-5(2H)-ylidene]ethyl phosphate. 1-Deoxy-D-xylulose 5-phosphate + Iminoglycine + Thiocarboxy-[sulfur-carrier protein] <=> 2-[(2R,5Z)-2-Carboxy-4-methylthiazol-5(2H)-ylidene]ethyl phosphate + Sulfur-carrier protein + 2 H2O (R10247, EC 2.8.1.10). Catalysed by thiazole synthase: NitYY0810_C0189.
Aminoimidazole ribotide <=> 4-Amino-2-methyl-5-(phosphooxymethyl)pyrimidine. Aminoimidazole ribotide + S-Adenosyl-L-methionine <=> 4-Amino-2-methyl-5-(phosphooxymethyl)pyrimidine + 5'-Deoxyadenosine + L-Methionine + Formate + CO (R03472, EC 4.1.99.17). Catalysed by phosphomethylpyrimidine synthase: NitYY0810_C0655.
N-Succinyl-LL-2,6-diaminoheptanedioate <=> LL-2,6-Diaminoheptanedioate. N-Succinyl-LL-2,6-diaminoheptanedioate + H2O <=> Succinate + LL-2,6-Diaminoheptanedioate (R02734, EC 3.5.1.18). Catalysed by succinyl-diaminopimelate desuccinylase: NitYY0810_C1324.
(Z)-But-2-ene-1,2,3-tricarboxylate <=> (2S,3R)-3-Hydroxybutane-1,2,3-tricarboxylate. (2S,3R)-3-Hydroxybutane-1,2,3-tricarboxylate <=> (Z)-But-2-ene-1,2,3-tricarboxylate + H2O (R04425, EC 4.2.1.99). Catalysed by aconitate hydratase 2 / 2-methylisocitrate dehydratase: NitYY0810_C1217.
Enzyme N6-(dihydrolipoyl)lysine <=> Enzyme N6-(lipoyl)lysine. Enzyme N6-(dihydrolipoyl)lysine + NAD+ <=> Enzyme N6-(lipoyl)lysine + NADH + H+ (R07618, EC 1.8.1.4). Catalysed by dihydrolipoyl dehydrogenase: NitYY0810_C1117.
N-Acetyl-L-glutamate <=> N-Acetyl-L-glutamate 5-phosphate. ATP + N-Acetyl-L-glutamate <=> ADP + N-Acetyl-L-glutamate 5-phosphate (R02649, EC 2.7.2.8). Catalysed by acetylglutamate kinase: NitYY0810_C1007.
N-Acetyl-L-glutamate 5-phosphate <=> N-Acetyl-L-glutamate 5-semialdehyde. N-Acetyl-L-glutamate 5-semialdehyde + Orthophosphate + NADP+ <=> N-Acetyl-L-glutamate 5-phosphate + NADPH + H+ (R03443, EC 1.2.1.38). Catalysed by N-acetyl-gamma-glutamyl-phosphate reductase: NitYY0810_C1403.
Nitrite <=> Nitric oxide. Nitric oxide + H2O + Ferricytochrome c <=> Nitrite + Ferrocytochrome c + H+ (R00783, EC 1.7.2.1). Catalysed by nitrite reductase (NO-forming) / hydroxylamine reductase: NitYY0810_C1853.
Nitrite <=> Nitric oxide. Nitric oxide + H2O + Oxidized azurin <=> Nitrite + Reduced azurin + H+ (R00785, EC 1.7.2.1). Catalysed by nitrite reductase (NO-forming) / hydroxylamine reductase: NitYY0810_C1853.
3-Dehydroshikimate <=> Shikimate. Shikimate + NADP+ <=> 3-Dehydroshikimate + NADPH + H+ (R02413, EC 1.1.1.25). Catalysed by shikimate dehydrogenase: NitYY0810_C0862.
Shikimate <=> Shikimate 3-phosphate. ATP + Shikimate <=> ADP + Shikimate 3-phosphate (R02412, EC 2.7.1.71). Catalysed by shikimate kinase: NitYY0810_C0741.
D-Glucose 1-phosphate <=> UDP-glucose. UTP + D-Glucose 1-phosphate <=> Diphosphate + UDP-glucose (R00289, EC 2.7.7.9). Catalysed by UTP--glucose-1-phosphate uridylyltransferase: NitYY0810_C0614.
UDP-2-acetamido-4-dehydro-2,6-dideoxyglucose <=> UDP-2-acetamido-4-amino-2,4,6-trideoxy-alpha-D-glucose. UDP-2-acetamido-4-amino-2,4,6-trideoxy-alpha-D-glucose + 2-Oxoglutarate <=> UDP-2-acetamido-4-dehydro-2,6-dideoxyglucose + L-Glutamate (R04529, EC 2.6.1.34). Catalysed by UDP-N-acetylbacillosamine transaminase: NitYY0810_C1334.
Cyclic dehypoxanthine futalosine <=> 1,4-Dihydroxy-6-naphthoate. Cyclic dehypoxanthine futalosine <=> 1,4-Dihydroxy-6-naphthoate + Glycerone (R08589, EC 4.1.99.29). Catalysed by 5,8-dihydroxy-2-naphthoate synthase: NitYY0810_C1738.
(8S)-3',8-Cyclo-7,8-dihydroguanosine 5'-triphosphate <=> Precursor Z. (8S)-3',8-Cyclo-7,8-dihydroguanosine 5'-triphosphate + H2O <=> Precursor Z + Diphosphate (R11372, EC 4.6.1.17). Catalysed by cyclic pyranopterin monophosphate synthase: NitYY0810_C1765.
UDP-2-acetamido-2-deoxy-alpha-D-ribo-hex-3-uluronate <=> UDP-2-acetamido-3-amino-2,3-dideoxy-alpha-D-glucuronate. UDP-2-acetamido-2-deoxy-alpha-D-ribo-hex-3-uluronate + L-Glutamate <=> UDP-2-acetamido-3-amino-2,3-dideoxy-alpha-D-glucuronate + 2-Oxoglutarate (R10141, EC 2.6.1.98). Catalysed by UDP-2-acetamido-2-deoxy-ribo-hexuluronate aminotransferase: NitYY0810_C1406.
Dihydrolipoylprotein <=> Lipoylprotein. Dihydrolipoylprotein + NAD+ <=> Lipoylprotein + NADH + H+ (R03815, EC 1.8.1.4). Catalysed by dihydrolipoyl dehydrogenase: NitYY0810_C1117.
1-Acyl-sn-glycerol 3-phosphate <=> Phosphatidate. Phosphatidate + CoA <=> 1-Acyl-sn-glycerol 3-phosphate + Acyl-CoA (R02241, EC 2.3.1.51). Catalysed by 1-acyl-sn-glycerol-3-phosphate acyltransferase: NitYY0810_C1179.
Chorismate <=> Prephenate (R01715, EC 5.4.99.5). Catalysed by chorismate mutase / prephenate dehydratase: NitYY0810_C0478.
Prephenate <=> Phenylpyruvate. Prephenate <=> Phenylpyruvate + H2O + CO2 (R01373, EC 4.2.1.51). Catalysed by chorismate mutase / prephenate dehydratase: NitYY0810_C0478.
Isocitrate <=> Citrate. Citrate <=> Isocitrate (R01324, EC 4.2.1.3). Catalysed by aconitate hydratase 2 / 2-methylisocitrate dehydratase: NitYY0810_C1217.
Siroheme <=> 12,18-Didecarboxysiroheme. Siroheme <=> 12,18-Didecarboxysiroheme + 2 CO2 (R12000, EC 4.1.1.111). Catalysed by siroheme decarboxylase: NitYY0810_C1835.
L-Arogenate <=> L-Phenylalanine. L-Arogenate <=> L-Phenylalanine + H2O + CO2 (R00691, EC 4.2.1.51). Catalysed by chorismate mutase / prephenate dehydratase: NitYY0810_C0478.
Starch <=> D-Glucose 1-phosphate. Starch + Orthophosphate <=> Amylose + D-Glucose 1-phosphate (R02111, EC 2.4.1.1). Catalysed by glycogen phosphorylase: NitYY0810_C1101, NitYY0810_C1104.
Ubiquinone + NADH + H+ => Ubiquinol + NAD+. Ubiquinone + NADH + H+ + 4 H+ <=> Ubiquinol + NAD+ + 4 H+ (R11945, EC 7.1.1.2). Catalysed by NADH-quinone oxidoreductase subunit J: NitYY0810_C0316.
Thiosulfate <=> Sulfate. Thiosulfate + 5 H2O + 8 Ferricytochrome c <=> 2 Sulfate + 8 Ferrocytochrome c + 10 H+ (R10151). Catalysed by S-sulfosulfanyl-L-cysteine sulfohydrolase: NitYY0810_C1889; sulfur-oxidizing protein SoxZ: NitYY0810_C1891.
2-Oxoadipate <=> Glutaryl-CoA. 2-Oxoadipate + CoA + NAD+ <=> Glutaryl-CoA + CO2 + NADH + H+ (R01933, EC 1.2.1.-). Catalysed by dihydrolipoyl dehydrogenase: NitYY0810_C1117.
(3R)-3-Hydroxyoctadecanoyl-[acyl-carrier protein] <=> (2E)-Octadecenoyl-[acp]. (3R)-3-Hydroxyoctadecanoyl-[acyl-carrier protein] <=> (2E)-Octadecenoyl-[acp] + H2O (R07764, EC 2.3.1.-, 4.2.1.-). Catalysed by 3-hydroxyacyl-[acyl-carrier-protein] dehydratase: NitYY0810_C0598.
2-Oxoglutaramate <=> 2-Oxoglutarate. 2-Oxoglutaramate + H2O <=> 2-Oxoglutarate + Ammonia (R00269, EC 3.5.1.3). Catalysed by omega-amidase: NitYY0810_C0040.
Glyoxylate <=> Glycolate. Glycolate + Acceptor <=> Glyoxylate + Reduced acceptor (R00476, EC 1.1.99.14). Catalysed by glycolate dehydrogenase iron-sulfur subunit: NitYY0810_C0450.
Ammonia <=> Hydroxylamine. Ammonia + NAD+ + H2O <=> Hydroxylamine + NADH + H+ (R00143, EC 1.7.99.1). Catalysed by nitrite reductase (NO-forming) / hydroxylamine reductase: NitYY0810_C1853.
alpha-Aminopropiononitrile <=> Alanine. alpha-Aminopropiononitrile + 2 H2O <=> Alanine + Ammonia (R03542, EC 3.5.5.1). Catalysed by nitrilase: NitYY0810_C1357.
gamma-Amino-gamma-cyanobutanoate <=> Glutamate. gamma-Amino-gamma-cyanobutanoate + 2 H2O <=> Glutamate + Ammonia (R01887, EC 3.5.5.1). Catalysed by nitrilase: NitYY0810_C1357.
L-Aspartate <=> N-Acetyl-L-aspartate. N-Acetyl-L-aspartate + H2O <=> Acetate + L-Aspartate (R00488, EC 3.5.1.15). Catalysed by aspartoacylase: NitYY0810_C1162.
Pyruvate <=> Acetyl-CoA. Pyruvate + CoA + NAD+ <=> Acetyl-CoA + CO2 + NADH + H+ (R00209, EC 1.2.1.104). Catalysed by dihydrolipoyl dehydrogenase: NitYY0810_C1117.
2-Oxoglutarate <=> Succinyl-CoA. 2-Oxoglutarate + CoA + NAD+ <=> Succinyl-CoA + CO2 + NADH + H+ (R08549, EC 1.2.1.105). Catalysed by dihydrolipoyl dehydrogenase: NitYY0810_C1117.
GTP <=> Guanosine 3'-diphosphate 5'-triphosphate. ATP + GTP <=> AMP + Guanosine 3'-diphosphate 5'-triphosphate (R00429, EC 2.7.6.5). Catalysed by GTP diphosphokinase / guanosine-3',5'-bis(diphosphate) 3'-diphosphatase: NitYY0810_C1286.
Guanosine 3',5'-bis(diphosphate) <=> GDP. Guanosine 3',5'-bis(diphosphate) + H2O <=> GDP + Diphosphate (R00336, EC 3.1.7.2). Catalysed by GTP diphosphokinase / guanosine-3',5'-bis(diphosphate) 3'-diphosphatase: NitYY0810_C1286.
GTP <=> dGTP. GTP + Formate <=> dGTP + CO2 + H2O (R11633, EC 1.1.98.6). Catalysed by ribonucleoside-triphosphate reductase (formate): NitYY0810_C1830.
Tetrahydrofolate <=> 5,10-Methenyltetrahydrofolate. 5'-Phosphoribosylglycinamide + 5,10-Methenyltetrahydrofolate + H2O <=> 5'-Phosphoribosyl-N-formylglycinamide + Tetrahydrofolate (R04326, EC 2.1.2.2). Catalysed by phosphoribosylglycinamide formyltransferase 1: NitYY0810_C0186.
ATP <=> dATP. ATP + Formate <=> dATP + CO2 + H2O (R11634, EC 1.1.98.6). Catalysed by ribonucleoside-triphosphate reductase (formate): NitYY0810_C1830.
2-Oxobutanoate <=> Propanoyl-CoA. 2 Oxidized ferredoxin + 2-Oxobutanoate + CoA <=> 2 Reduced ferredoxin + Propanoyl-CoA + CO2 + 2 H+ (R01199, EC 1.2.7.1). Catalysed by pyruvate ferredoxin oxidoreductase delta subunit: NitYY0810_C1681.
dUTP <=> UTP. UTP + Formate <=> dUTP + CO2 + H2O (R11635, EC 1.1.98.6). Catalysed by ribonucleoside-triphosphate reductase (formate): NitYY0810_C1830.
CTP <=> dCTP. CTP + Formate <=> dCTP + CO2 + H2O (R11636, EC 1.1.98.6). Catalysed by ribonucleoside-triphosphate reductase (formate): NitYY0810_C1830.
L-Serine <=> 5,10-Methylenetetrahydromethanopterin. L-Serine + 5,6,7,8-Tetrahydromethanopterin <=> 5,10-Methylenetetrahydromethanopterin + Glycine + H2O (R09099, EC 2.1.2.1). Catalysed by glycine hydroxymethyltransferase: NitYY0810_C0865.
Links Ubiquinol and Ubiquinone. 2 Ubiquinol + Oxygen + 4 H+ <=> 2 Ubiquinone + 2 H2O + 4 H+ (R11325, EC 7.1.1.7). Catalysed by cytochrome bd ubiquinol oxidase subunit II: NitYY0810_C0152.
meso-2,6-Diaminoheptanedioate <=> UDP-N-acetylmuramoyl-L-alanyl-gamma-D-glutamyl-meso-2,6-diaminopimelate. ATP + UDP-N-acetylmuramoyl-L-alanyl-D-glutamate + meso-2,6-Diaminoheptanedioate <=> ADP + Orthophosphate + UDP-N-acetylmuramoyl-L-alanyl-gamma-D-glutamyl-meso-2,6-diaminopimelate (R02788, EC 6.3.2.13). Catalysed by UDP-N-acetylmuramoyl-L-alanyl-D-glutamate--2,6-diaminopimelate ligase: NitYY0810_C0266.
UDP-N-acetylmuramoyl-L-alanyl-gamma-D-glutamyl-meso-2,6-diaminopimelate <=> UDP-N-acetylmuramoyl-L-alanyl-D-glutamyl-6-carboxy-L-lysyl-D-alanyl-D-alanine. ATP + UDP-N-acetylmuramoyl-L-alanyl-gamma-D-glutamyl-meso-2,6-diaminopimelate + D-Alanyl-D-alanine <=> ADP + Orthophosphate + UDP-N-acetylmuramoyl-L-alanyl-D-glutamyl-6-carboxy-L-lysyl-D-alanyl-D-alanine (R04617, EC 6.3.2.10). Catalysed by UDP-N-acetylmuramoyl-tripeptide--D-alanyl-D-alanine ligase: NitYY0810_C0951.
3-Indoleacetonitrile <=> Indole-3-acetate. 3-Indoleacetonitrile + 2 H2O <=> Indole-3-acetate + Ammonia (R03093, EC 3.5.5.1). Catalysed by nitrilase: NitYY0810_C1357.
L-Alanine <=> D-Alanine (R00401, EC 5.1.1.1). Catalysed by alanine racemase: NitYY0810_C0438.
5-Oxoproline <=> L-Glutamate. ATP + 5-Oxoproline + 2 H2O <=> ADP + Orthophosphate + L-Glutamate (R00251, EC 3.5.2.9). Catalysed by 5-oxoprolinase (ATP-hydrolysing): NitYY0810_C1831.
3'-Phosphoadenylyl sulfate <=> Adenylyl sulfate. 3'-Phosphoadenylyl sulfate + H2O <=> Adenylyl sulfate + Orthophosphate (R00508, EC 3.1.3.7). Catalysed by bifunctional oligoribonuclease and PAP phosphatase NrnA: NitYY0810_C0510.
Nitrile <=> Ammonia. Nitrile + 2 H2O <=> Carboxylate + Ammonia (R00540, EC 3.5.5.1). Catalysed by nitrilase: NitYY0810_C1357.
L-Asparagine <=> L-Aspartate. ATP + L-Aspartate + L-Glutamine + H2O <=> AMP + Diphosphate + L-Asparagine + L-Glutamate (R00578, EC 6.3.5.4). Catalysed by asparagine synthase (glutamine-hydrolysing): NitYY0810_C1726.
2-Oxosuccinamate <=> Oxaloacetate. 2-Oxosuccinamate + H2O <=> Oxaloacetate + Ammonia (R00348, EC 3.5.1.3). Catalysed by omega-amidase: NitYY0810_C0040.
(3R)-3-Hydroxyacyl-[acyl-carrier protein] <=> trans-2,3-Dehydroacyl-[acyl-carrier protein]. (3R)-3-Hydroxyacyl-[acyl-carrier protein] <=> trans-2,3-Dehydroacyl-[acyl-carrier protein] + H2O (R10208, EC 4.2.1.59). Catalysed by 3-hydroxyacyl-[acyl-carrier-protein] dehydratase: NitYY0810_C0598.
UDP-N-acetylmuramoyl-L-alanine <=> UDP-N-acetylmuramoyl-L-alanyl-D-glutamate. ATP + UDP-N-acetylmuramoyl-L-alanine + D-Glutamate <=> ADP + Orthophosphate + UDP-N-acetylmuramoyl-L-alanyl-D-glutamate (R02783, EC 6.3.2.9). Catalysed by UDP-N-acetylmuramoylalanine--D-glutamate ligase: NitYY0810_C0396.
UDP-N-acetylmuramoyl-L-alanyl-gamma-D-glutamyl-L-lysine <=> UDPMurNAc(oyl-L-Ala-D-gamma-Glu-L-Lys-D-Ala-D-Ala). ATP + UDP-N-acetylmuramoyl-L-alanyl-gamma-D-glutamyl-L-lysine + D-Alanyl-D-alanine <=> ADP + Orthophosphate + UDPMurNAc(oyl-L-Ala-D-gamma-Glu-L-Lys-D-Ala-D-Ala) (R04573, EC 6.3.2.10). Catalysed by UDP-N-acetylmuramoyl-tripeptide--D-alanyl-D-alanine ligase: NitYY0810_C0951.
N-Formyl-L-aspartate <=> L-Aspartate. N-Formyl-L-aspartate + H2O <=> Formate + L-Aspartate (R00526, EC 3.5.1.15). Catalysed by aspartoacylase: NitYY0810_C1162.
D-Allose 6-phosphate <=> D-Allulose 6-phosphate (R09030, EC 5.3.1.6). Catalysed by ribose 5-phosphate isomerase B: NitYY0810_C0774.
L-Selenomethionine <=> Selenomethionyl-tRNA(Met). ATP + L-Selenomethionine + tRNA(Met) <=> AMP + Diphosphate + Selenomethionyl-tRNA(Met) (R04773, EC 6.1.1.10). Catalysed by methionyl-tRNA synthetase: NitYY0810_C1252.

[Other genes on the map]
NitYY0810_C1192: F-type H+-transporting ATPase subunit a [K02108]
NitYY0810_C0823: F-type H+-transporting ATPase subunit epsilon [K02114]

[Modules complete in this genome]
Valine/isoleucine biosynthesis, pyruvate => valine / 2-oxobutanoate => isoleucine (M00019)
Shikimate pathway, phosphoenolpyruvate + erythrose-4P => chorismate (M00022)
Tryptophan biosynthesis, chorismate => tryptophan (M00023)
Histidine biosynthesis, PRPP => histidine (M00026)
Ornithine biosynthesis, glutamate => ornithine (M00028)
Citrate cycle, second carbon oxidation, 2-oxoglutarate => oxaloacetate (M00011)
Glycolysis, core module involving three-carbon compounds (M00002)
Gluconeogenesis, oxaloacetate => fructose-6P (M00003)
Pentose phosphate pathway, non-oxidative phase, fructose-6P => ribose-5P (M00007)
Lysine biosynthesis, succinyl-DAP pathway, aspartate => lysine (M00016)
Denitrification, nitrate => nitrogen (M00529)
Isoleucine biosynthesis, threonine => 2-oxobutanoate => isoleucine (M00570)
F-type ATPase, prokaryotes and chloroplasts (M00157)
Fatty acid biosynthesis, elongation (M00083)
Phosphatidylethanolamine (PE) biosynthesis, PA => PS => PE (M00093)
PreQ1 biosynthesis, GTP => 7-Aminomethyl-7-deazaguanine (M00988)
